One subsystem of AGORA2 Escherichia coli O157 H7 str LSU 61, a genome-scale metabolic model of Escherichia coli O157 H7 str LSU 61, version 2.01: 12 reactions and 7 genes.

1. Cytosine Deaminase, EC 3.5.4.1
   cytosine + Water + proton -> Ammonium + uracil  (cytosol)
   Genes: ECOSU61_RS06980
   Rhea 20608; KEGG R00974; MetaNetX MNXR96927

2. Pyrimidine-Nucleoside Phosphorylase (Uracil), EC 2.4.2.2, 2.4.2.3
   hydrogenphosphate + Uridine <-> alpha-D-Ribose 1-phosphate + uracil  (cytosol)
   Genes: ECOSU61_RS10600
   Rhea 24391; KEGG R01876; MetaNetX MNXR103377

3. DUTP Diphosphatase, EC 3.6.1.-, 3.6.1.23, 3.6.1.9
   dUTP + Water -> dUMP + proton + Diphosphate  (cytosol)
   Genes: ECOSU61_RS11790
   Rhea 10251; KEGG R02100; MetaNetX MNXR97822

4. 5-Nucleotidase (dUMP), EC 3.1.3.5, 3.1.3.89
   dUMP + Water -> Deoxyuridine + hydrogenphosphate  (cytosol)
   Genes: ECOSU61_RS06265 or ECOSU61_RS16410
   Rhea 29358; KEGG R02102; MetaNetX MNXR102028

5. 5-Methylcytosine aminohydrolase, EC 3.5.4.1
   5-Methylcytosine + Water + proton -> Ammonium + Thymine  (cytosol)
   Genes: ECOSU61_RS06980
   MetaNetX MNXR83288

6. Thymidine Phosphorylase, EC 2.4.2.2, 2.4.2.4
   hydrogenphosphate + Thymidine <-> 2-Deoxy-D-ribose 1-phosphate + Thymine  (cytosol)
   Genes: ECOSU61_RS07505
   KEGG R01570; MetaNetX MNXR104887

7. 5-Nucleotidase (UMP), EC 3.1.3.5
   Water + UMP -> hydrogenphosphate + Uridine  (cytosol)
   Genes: ECOSU61_RS06265
   Rhea 29362; KEGG R00963; MetaNetX MNXR102032

8. 5-Nucleotidase (dCMP), EC 3.1.3.5, 3.1.3.89
   dCMP + Water -> Deoxycytidine + hydrogenphosphate  (cytosol)
   Genes: ECOSU61_RS06265
   Rhea 29366; KEGG R01664; MetaNetX MNXR102033

9. Deoxycytidine Deaminase, EC 3.5.4.5
   Deoxycytidine + Water + proton -> Deoxyuridine + Ammonium  (cytosol)
   Genes: ECOSU61_RS19415
   Rhea 13436; KEGG R02485; MetaNetX MNXR97207

10. 5-Nucleotidase (CMP), EC 3.1.3.5, 3.1.3.91
   CMP + Water -> Cytidine + hydrogenphosphate  (cytosol)
   Genes: ECOSU61_RS06265
   Rhea 29370; KEGG R00511; MetaNetX MNXR102034

11. Cytidine Deaminase, EC 3.5.4.5
   Cytidine + Water + proton -> Ammonium + Uridine  (cytosol)
   Genes: ECOSU61_RS19415
   Rhea 16072; KEGG R01878; MetaNetX MNXR97039

12. 5-Nucleotidase (dTMP), EC 3.1.3.35, 3.1.3.5, 3.1.3.89
   dTMP + Water -> hydrogenphosphate + Thymidine  (cytosol)
   Genes: ECOSU61_RS06265
   Rhea 11083; KEGG R01569; MetaNetX MNXR102035

Subsystem: Pyrimidine catabolism